Organism: Saccharomyces cerevisiae S288C
Source: YMDB

Proteins
Probable 1-acyl-sn-glycerol-3-phosphate acyltransferase (SLC1, YDL052C, P33333); Glycerol-3-phosphate O-acyltransferase 1 (GPT1, YBL011W, P32784); Glycerol-3-phosphate O-acyltransferase 2 (GPT2, YKR067W, P36148); Lysophospholipid acyltransferase (ALE1, YOR175C, Q08548); CDP-diacylglycerol--glycerol-3-phosphate 3-phosphatidyltransferase (PGS1, YCL004W, P25578); Phosphatidate cytidylyltransferase (CDS1, YBR029C, P38221); Cardiolipin synthase (CRD1, YDL142C, Q07560); Lipase 5 (TGL5, YOR081C, Q12043); Lipase 4 (TGL4, YKR089C, P36165); Phosphatidylglycerophosphatase GEP4, mitochondrial (GEP4, YHR100C, P38812); Taz1p (N1NWI7); Cld1p (N1P9W4); Mitochondrial distribution and morphology protein 35 (MDM35, YKL053C-A, O60200); Mitochondrial distribution and morphology protein 10 (MDM10, YAL010C, P18409); Maintenance of mitochondrial morphology protein 1 (MMM1, YLL006W, P41800); Mitochondrial distribution and morphology protein 34 (MDM34, YGL219C, P53083); Phosphatidate cytidylyltransferase, mitochondrial (TAM41, YGR046W, P53230); Protein UPS1, mitochondrial (UPS1, YLR193C, Q05776); Lysophosphatidic acid:oleoyl-CoA acyltransferase 1 (LOA1, YPR139C, Q06508); Mitochondrial distribution and morphology protein 12 (MDM12, YOL009C, Q92328)

Metabolites
Coenzyme A; Glycerol 3-phosphate; Pyrophosphate; LPA(16:0/0:0); Cytidine triphosphate; Palmityl-CoA; Dihydroxyacetone phosphate; Cytidine monophosphate; NADPH; NADP; hexadec-2-enoyl-CoA; palmitoyl-CoA; hydron; water; phosphate; PA(16:0/16:1(9Z)); CL(14:1(9Z)/14:1(11Z)/16:0/28:1(11Z)); 1-MLCL(0:0/16:0/16:0/16:0); 2-MLCL(16:0/16:0/16:0/0:0); CDP-DG(14:1(9Z)/14:1(11Z)); CDP-DG(16:0/28:1(11Z)); PA(14:1(9Z)/14:1(11Z)); PGP(16:0/16:0); PG(16:0/16:0); Glycerone phosphate

Reactions of these enzymes among the pathway's metabolites
1. PA(14:1(9Z)/14:1(11Z)) + Hydrogen Ion + Cytidine triphosphate => Pyrophosphate + CDP-DG(14:1(9Z)/14:1(11Z)); enzyme: Phosphatidate cytidylyltransferase (CDS1), Phosphatidate cytidylyltransferase, mitochondrial (TAM41)
2. CDP-DG(14:1(9Z)/14:1(11Z)) + Glycerol 3-phosphate => PGP(16:0/16:0) + Hydrogen Ion + Cytidine monophosphate; enzyme: CDP-diacylglycerol--glycerol-3-phosphate 3-phosphatidyltransferase (PGS1)
3. PGP(16:0/16:0) + water => phosphate + PG(16:0/16:0); enzyme: Phosphatidylglycerophosphatase GEP4, mitochondrial (GEP4)
4. PG(16:0/16:0) + CDP-DG(16:0/28:1(11Z)) => Cytidine monophosphate + Hydrogen Ion + CL(14:1(9Z)/14:1(11Z)/16:0/28:1(11Z)); enzyme: Cardiolipin synthase (CRD1)
5. CL(14:1(9Z)/14:1(11Z)/16:0/28:1(11Z)) => 1-MLCL(0:0/16:0/16:0/16:0); enzyme: Cld1p (N1P9W4)
6. 2-MLCL(16:0/16:0/16:0/0:0) => CL(14:1(9Z)/14:1(11Z)/16:0/28:1(11Z)); enzyme: Taz1p (N1NWI7)

Pathway: Cardiolipin Biosynthesis CL(14:1(9Z)/14:1(11Z)/16:0/28:1(11Z)) (PW010426)